Cardiolipin Biosynthesis CL(i-12:0/18:2(9Z,11Z)/i-24:0/18:2(9Z,11Z)) (SMP0049428, PW050336)

Organism: Homo sapiens
Category: Disease

Summary
Cardiolipin (CL) is an important component of the inner mitochondrial membrane where it constitutes about 20% of the total lipid composition. It is essential for the optimal function of numerous enzymes that are involved in mitochondrial energy metabolism. (Wikipedia) Cardiolipin biosynthesis occurs mainly in the mitochondria, but there also exists an alternative synthesis route for CDP-diacylglycerol that takes place in the endoplasmic reticulum. This second route may supplement this pathway. All membrane-localized enzymes are coloured dark green in the image. First, dihydroxyacetone phosphate (or glycerone phosphate) from glycolysis is used by the cytosolic enzyme glycerol-3-phosphate dehydrogenase [NAD(+)] to synthesize sn-glycerol 3-phosphate. Second, the mitochondrial outer membrane enzyme glycerol-3-phosphate acyltransferase esterifies an acyl-group to the sn-1 position of sn-glycerol 3-phosphate to form 1-acyl-sn-glycerol 3-phosphate (lysophosphatidic acid or LPA). Third, the enzyme 1-acyl-sn-glycerol-3-phosphate acyltransferase converts LPA into phosphatidic acid (PA or 1,2-diacyl-sn-glycerol 3-phosphate) by esterifying an acyl-group to the sn-2 position of the glycerol backbone. PA is then transferred to the inner mitochondrial membrane to continue cardiolipin synthesis. Fourth, magnesium-dependent phosphatidate cytidylyltransferase catalyzes the conversion of PA into CDP-diacylglycerol. Fifth, CDP-diacylglycerol--glycerol-3-phosphate 3-phosphatidyltransferase synthesizes phosphatidylglycerophosphate (PGP). Sixth, phosphatidylglycerophosphatase and protein-tyrosine phosphatase dephosphorylates PGP to form phosphatidylglycerol (PG). Last, cardiolipin synthase catalyzes the synthesis of cardiolipin by transferring a phosphatidyl group from a second CDP-diacylglycerol to PG. It requires a divalent metal cation cofactor. Newly synthesized cardiolipins undergo remodeling, a process carried out by the enzyme tafazzin. A mutated tafazzin gene disrupts this post-synthetic remodeling and causes Barth syndrome (BTHS), an X-linked human disease (PMID: 16973164). BTHS patients seem to lack acyl specificity and consequently, many potential cardiolipin species can exist (PMID: 16226238).

Reactions
1. NADH + Dihydroxyacetone phosphate + Hydrogen Ion => NAD + Glycerol 3-phosphate; catalysed by Glycerol-3-phosphate dehydrogenase [NAD(+)], cytoplasmic (GPD1)
2. Isododecanoyl-CoA + Glycerol 3-phosphate => Coenzyme A + LPA(i-12:0/0:0); catalysed by Glycerol-3-phosphate acyltransferase 1, mitochondrial (GPAM)
3. LPA(i-12:0/0:0) + (9Z,11Z)-Octadecadienoyl-CoA => Coenzyme A + PA(i-12:0/18:2(9Z,11Z)); catalysed by 1-acyl-sn-glycerol-3-phosphate acyltransferase epsilon (AGPAT5)
4. Cytidine triphosphate + PA(i-12:0/18:2(9Z,11Z)) => CDP-DG(i-12:0/18:2(9Z,11Z)) + Pyrophosphate; catalysed by Phosphatidate cytidylyltransferase 2 (CDS2); EC 2.7.7.41
5. CDP-DG(i-12:0/18:2(9Z,11Z)) + Glycerol 3-phosphate => Cytidine monophosphate + PGP(i-12:0/18:2(9Z,11Z)); catalysed by CDP-diacylglycerol--glycerol-3-phosphate 3-phosphatidyltransferase, mitochondrial (PGS1); EC 2.7.8.5
6. PGP(i-12:0/18:2(9Z,11Z)) + Water => PG(i-12:0/18:2(9Z,11Z)) + Phosphate; catalysed by Phosphatidylglycerophosphatase and protein-tyrosine phosphatase 1 (PTPMT1)
7. CDP-DG(i-24:0/18:2(9Z,11Z)) + PG(i-12:0/18:2(9Z,11Z)) => Cytidine monophosphate + CL(i-12:0/18:2(9Z,11Z)/i-24:0/18:2(9Z,11Z)); catalysed by Cardiolipin synthase (CRLS1)

Linked pathways
Glycolysis via Dihydroxyacetone phosphate

Proteins
Phosphatidate cytidylyltransferase 2 (CDS2, O95674); Cardiolipin synthase (CRLS1, Q9UJA2); CDP-diacylglycerol--glycerol-3-phosphate 3-phosphatidyltransferase, mitochondrial (PGS1, Q32NB8); Glycerol-3-phosphate acyltransferase 1, mitochondrial (GPAM, Q9HCL2); Glycerol-3-phosphate dehydrogenase [NAD(+)], cytoplasmic (GPD1, P21695); Phosphatidylglycerophosphatase and protein-tyrosine phosphatase 1 (PTPMT1, Q8WUK0); 1-acyl-sn-glycerol-3-phosphate acyltransferase epsilon (AGPAT5, Q9NUQ2)

Metabolites
(9Z,11Z)-Octadecadienoyl-CoA; CDP-DG(i-12:0/18:2(9Z,11Z)); CDP-DG(i-24:0/18:2(9Z,11Z)); CL(i-12:0/18:2(9Z,11Z)/i-24:0/18:2(9Z,11Z)); Coenzyme A; Cytidine monophosphate; Cytidine triphosphate; Dihydroxyacetone phosphate; Glycerol 3-phosphate; Hydrogen Ion; Isododecanoyl-CoA; LPA(i-12:0/0:0); NAD; NADH; PA(i-12:0/18:2(9Z,11Z)); PG(i-12:0/18:2(9Z,11Z)); PGP(i-12:0/18:2(9Z,11Z)); Phosphate; Pyrophosphate; Water

References
PMID 16678169, PMID 21173190, PMID 22409430, PMID 18238778, PMID 16460752, PMID 24549054, PMID 7772607, PMID 14702039, PMID 17974005